L-arginine biosynthesis IV (archaebacteria) in an organism or community that the file does not name
Subsystem of E_rectale_ATCC33656 (cumbof/muODE), a genome-scale metabolic model of an organism or community that the file does not name. It holds 5 reactions and 5 genes.

- H2O + 2 ATP + L-Glutamine + H2CO3 -> Phosphate + 2 H+ + 2 ADP + L-Glutamate + Carbamoylphosphate in the cytosol. hydrogen-carbonate:L-glutamine amido-ligase (ADP-forming, carbamate-phosphorylating) (EC 6.3.5.5), encoded by NC_012781_1_634 and NC_012781_1_635.
- Carbamoylphosphate + Ornithine -> Phosphate + H+ + Citrulline in the cytosol. Carbamoyl-phosphate:L-ornithine carbamoyltransferase (EC 2.1.3.3), encoded by NC_012781_1_48.
- ATP + L-Aspartate + Citrulline -> PPi + 2 H+ + AMP + L-Argininosuccinate in the cytosol. L-Citrulline:L-aspartate ligase (AMP-forming) (EC 6.3.4.5), encoded by NC_012781_1_1395.
- L-Argininosuccinate <-> Fumarate + L-Arginine in the cytosol. 2-(Nomega-L-arginino)succinate arginine-lyase (fumarate-forming) (EC 4.3.2.1), encoded by NC_012781_1_1912.
- NH3 + 2 ATP + H2CO3 -> Phosphate + 2 H+ + 2 ADP + Carbamoylphosphate in the cytosol. rxn07456 (EC 6.3.5.5), encoded by NC_012781_1_634 and NC_012781_1_635.

Genes: NC_012781_1_634, NC_012781_1_635, NC_012781_1_1912, NC_012781_1_48, NC_012781_1_1395